Organism: Homo sapiens
Category: Metabolic

Summary:
A triglyceride (TG, triacylglycerol, TAG, or triacylglyceride) is an ester derived from glycerol and three fatty acids. Triglycerides are the main constituents of body fat in humans and other animals, as well as vegetable fat. They are also present in the blood to enable the bidirectional transference of adipose fat and blood glucose from the liver, and are a major component of human skin oils. (Wikipedia) De novo biosynthesis of triglycerides is also known as the phosphatidic acid pathway, and it is mainly associated with the liver and adipose tissue. All membrane-localized enzymes are coloured dark green in the image. First, dihydroxyacetone phosphate (or glycerone phosphate) from glycolysis is used by the cytosolic enzyme glycerol-3-phosphate dehydrogenase [NAD(+)] to synthesize sn-glycerol 3-phosphate. Second, the mitochondrial outer membrane enzyme glycerol-3-phosphate acyltransferase esterifies an acyl-group to the sn-1 position of sn-glycerol 3-phosphate to form 1-acyl-sn-glycerol 3-phosphate (lysophosphatidic acid or LPA). The next three steps are localized to the endoplasmic reticulum membrane. The enzyme 1-acyl-sn-glycerol-3-phosphate acyltransferase converts LPA into phosphatidic acid (1,2-diacyl-sn-glycerol 3-phosphate) by esterifying an acyl-group to the sn-2 position of the glycerol backbone. Next, magnesium-dependent phosphatidate phosphatase catalyzes the conversion of phosphatidic acid into diacylglycerol. Last, the enzyme diacylglycerol O-acyltransferase synthesizes triacylglycerol from diacylglycerol and a fatty acyl-CoA.

Reactions and transport:
1. NADH + Dihydroxyacetone phosphate + Hydrogen Ion => NAD + Glycerol 3-phosphate; catalyst: Glycerol-3-phosphate dehydrogenase [NAD(+)], cytoplasmic (GPD1)
2. Eicosadienoyl-CoA + Glycerol 3-phosphate => Coenzyme A + LPA(20:2(11Z,14Z)/0:0); catalyst: Glycerol-3-phosphate acyltransferase 1, mitochondrial (GPAM)
3. Myristoleoyl-CoA + LPA(20:2(11Z,14Z)/0:0) => Coenzyme A + PA(20:2(11Z,14Z)/14:1(9Z)); catalyst: 1-acyl-sn-glycerol-3-phosphate acyltransferase alpha (AGPAT1)
4. PA(20:2(11Z,14Z)/14:1(9Z)) + Water => DG(20:2(11Z,14Z)/14:1(9Z)/0:0) + Phosphate; catalyst: Phosphatidate phosphatase LPIN1 (LPIN1)
5. DG(20:2(11Z,14Z)/14:1(9Z)/0:0) + Arachidonyl-CoA => Coenzyme A + TG(20:2(11Z,14Z)/14:1(9Z)/20:4(5Z,8Z,11Z,14Z)); catalyst: Diacylglycerol O-acyltransferase 1 (DGAT1)

Linked pathways:
Glycolysis via Dihydroxyacetone phosphate

Proteins:
Glycerol-3-phosphate acyltransferase 1, mitochondrial (GPAM, Q9HCL2); Glycerol-3-phosphate dehydrogenase [NAD(+)], cytoplasmic (GPD1, P21695); 1-acyl-sn-glycerol-3-phosphate acyltransferase alpha (AGPAT1, Q99943); Diacylglycerol O-acyltransferase 1 (DGAT1, O75907); Phosphatidate phosphatase LPIN1 (LPIN1, Q14693)

Metabolites:
Arachidonyl-CoA; Coenzyme A; DG(20:2(11Z,14Z)/14:1(9Z)/0:0); Dihydroxyacetone phosphate; Eicosadienoyl-CoA; Glycerol 3-phosphate; Hydrogen Ion; LPA(20:2(11Z,14Z)/0:0); Myristoleoyl-CoA; NAD; NADH; PA(20:2(11Z,14Z)/14:1(9Z)); Phosphate; TG(20:2(11Z,14Z)/14:1(9Z)/20:4(5Z,8Z,11Z,14Z)); Water

References:
PMID 18238778, PMID 21873652, PMID 16214399, PMID 8944226, PMID 24549054, PMID 7772607, PMID 14702039, PMID 17974005

Pathway: De Novo Triacylglycerol Biosynthesis TG(20:2(11Z,14Z)/14:1(9Z)/20:4(5Z,8Z,11Z,14Z)) (SMP0034524, PW035426)